Path2Models BMID000000142306: Caprolactam degradation
Organism: Sinorhizobium meliloti (strain SM11)
4 reactions and 7 genes.
The model assigns no subsystems; reactions are grouped by the KEGG pathway of their KEGG reaction, so a group may be only a fragment of its pathway. Arrows are two-way because the pipeline did not curate directions.

1. (3S)-3-hydroxyacyl-CoA hydro-lyase, EC 4.2.1.17
   H2O + 2,3-didehydroadipoyl-CoA <-> 3-hydroxyadipyl-CoA  (intracellular)
   Genes: SM11_chr3846 or SM11_pD0173 or SM11_chr0159

2. (S)-3-hydroxyacyl-CoA:NAD+ oxidoreductase, EC 1.1.1.157, 1.1.1.35
   H(+) + NADH(2-) + 3-oxoadipyl-CoA(5-) <-> 3-hydroxyadipyl-CoA + NAD(+)  (intracellular)
   Genes: SM11_chr2806 or SM11_chr0159

3. 6-oxohexanoate:NADP oxidoreductase, EC 1.2.1.4, 1.2.1.63
   H2O + NADP(+) + 6-oxohexanoate <-> 2 H(+) + adipate(2-) + NADPH  (intracellular)
   Genes: SM11_pD1349

4. epsilon-Caprolactone lactonohydrolase, EC 3.1.1.-, 3.1.1.17
   H2O + hexano-6-lactone <-> H(+) + 6-hydroxyhexanoate  (intracellular)
   Genes: SM11_pC1637 or SM11_pD1173